Ubiquinone and other terpenoid-quinone biosynthesis - Methylophilus sp. DW102
KEGG pathway medz00130
Organism: Methylophilus sp. DW102 (Prokaryotes > Bacteria > Betaproteobacteria > Methylophilus)
The steps and any description are KEGG's general ones. This genome's genes are matched to them by orthology.
Only part of this genome's gene assignments is listed here.
Class: Metabolism > Metabolism of cofactors and vitamins

Ubiquinone biosynthesis, prokaryotes, chorismate (+ polyprenyl-PP) => ubiquinol (module M00117, partly present)
Step 1: Chorismate <=> 4-Hydroxybenzoate. 4-Hydroxybenzoate + Pyruvate <=> Chorismate (R01302, EC 4.1.3.40). Catalysed by chorismate lyase: MTDW_02140.
Step 2: 4-Hydroxybenzoate + all-trans-Polyprenyl diphosphate => 4-Hydroxy-3-polyprenylbenzoate. all-trans-Polyprenyl diphosphate + 4-Hydroxybenzoate <=> 4-Hydroxy-3-polyprenylbenzoate + Diphosphate (R05000, EC 2.5.1.39). Catalysed by 4-hydroxybenzoate polyprenyltransferase: ubiA (MTDW_02150).
Step 3: 4-Hydroxy-3-polyprenylbenzoate => 2-Polyprenylphenol. Reaction R04985.
Step 4: 2-Polyprenylphenol => 2-Polyprenyl-6-hydroxyphenol. 2-Polyprenylphenol + NADPH + H+ + Oxygen <=> 2-Polyprenyl-6-hydroxyphenol + NADP+ + H2O (R08768, EC 1.14.13.240). Catalysed by 2-polyprenylphenol 6-hydroxylase: MTDW_09180.
Step 5: 2-Polyprenyl-6-hydroxyphenol => 2-Polyprenyl-6-methoxyphenol. 2-Polyprenyl-6-hydroxyphenol + S-Adenosyl-L-methionine <=> 2-Polyprenyl-6-methoxyphenol + S-Adenosyl-L-homocysteine (R08769, EC 2.1.1.222). Catalysed by 2-polyprenyl-6-hydroxyphenyl methylase / 3-demethylubiquinone-9 3-methyltransferase: ubiG (MTDW_15580).
Step 6: 2-Polyprenyl-6-methoxyphenol => 2-Methoxy-6-all-trans-polyprenyl-1,4-benzoquinol. 2-Polyprenyl-6-methoxyphenol + Oxygen <=> 2-Methoxy-6-all-trans-polyprenyl-1,4-benzoquinol + H2O (R12658, EC 1.14.13.-). Catalysed by 2-octaprenyl-6-methoxyphenol hydroxylase: MTDW_09170.
Step 7: 2-Methoxy-6-all-trans-polyprenyl-1,4-benzoquinol => 5-Methoxy-2-methyl-3-(all-trans-polyprenyl)benzene-1,4-diol. S-Adenosyl-L-methionine + 2-Methoxy-6-all-trans-polyprenyl-1,4-benzoquinol <=> S-Adenosyl-L-homocysteine + 5-Methoxy-2-methyl-3-(all-trans-polyprenyl)benzene-1,4-diol (R09737, EC 2.1.1.201). Catalysed by demethylmenaquinone methyltransferase / 2-methoxy-6-polyprenyl-1,4-benzoquinol methylase: ubiE (MTDW_20770).
Step 8: 5-Methoxy-2-methyl-3-(all-trans-polyprenyl)benzene-1,4-diol => 3-Demethylubiquinol. Reaction R12067.
Step 9: 3-Demethylubiquinol => Ubiquinol. S-Adenosyl-L-methionine + 3-Demethylubiquinol <=> S-Adenosyl-L-homocysteine + Ubiquinol (R12657, EC 2.1.1.64). Catalysed by 2-polyprenyl-6-hydroxyphenyl methylase / 3-demethylubiquinone-9 3-methyltransferase: ubiG.

Further reactions
* Demethylmenaquinol => Menaquinol. Demethylmenaquinol + S-Adenosyl-L-methionine <=> Menaquinol + S-Adenosyl-L-homocysteine (R09736, EC 2.1.1.163). Catalysed by demethylmenaquinone methyltransferase / 2-methoxy-6-polyprenyl-1,4-benzoquinol methylase: ubiE.
* Phylloquinone => Phylloquinol. Phylloquinone + NADH + H+ <=> Phylloquinol + NAD+ (R03816, EC 1.6.5.2). Catalysed by NAD(P)H dehydrogenase (quinone): wrbA (MTDW_11010), MTDW_18590; NAD(P)H dehydrogenase (quinone): MTDW_04170.
* Menaquinone => Menaquinol. Menaquinone + H+ + NADH <=> Menaquinol + NAD+ (R02964, EC 1.6.5.2). Catalysed by NAD(P)H dehydrogenase (quinone): wrbA, MTDW_18590; NAD(P)H dehydrogenase (quinone): MTDW_04170.
* 2-Polyprenyl-6-methoxyphenol + Oxygen <=> 2-Polyprenyl-6-methoxy-1,4-benzoquinone + H2O (R08773, EC 1.14.13.-). Catalysed by 2-octaprenyl-6-methoxyphenol hydroxylase: MTDW_09170.
* 2-Polyprenyl-6-methoxy-1,4-benzoquinone + S-Adenosyl-L-methionine <=> 2-Polyprenyl-3-methyl-6-methoxy-1,4-benzoquinone + S-Adenosyl-L-homocysteine (R08774). Catalysed by demethylmenaquinone methyltransferase / 2-methoxy-6-polyprenyl-1,4-benzoquinol methylase: ubiE.
